scoGEM: 2,4-dinitrotoluene degradation
Organism: Streptomyces coelicolor A3(2)
2 reactions and 1 gene.
The model file names no subsystems; reactions are grouped by the subsystem or pathway that their identifiers have in BiGG, VMH, KEGG or MetaCyc, so a group may be only a fragment of its pathway.

reaction | equation | compartment | EC | gene rule | PMID
24DHX5M6OI: 2,4-dihydroxy-5-methyl-6-oxohexa-2,4-dienoate isomerase | 2,4-dihydroxy-5-methyl-6-oxohexa-2,4-dienoate → 4-hydroxy-2-keto-5-methyl-6-oxo-3-hexenoate + H+ | cytoplasm | - | SCO5546 | -
HEXHYD: 4-hydroxy-2-keto-5-methyl-6-oxo-3-hexenoate hydrolase | 4-hydroxy-2-keto-5-methyl-6-oxo-3-hexenoate + H2O → CPD-12179 + Pyruvate | cytoplasm | - | SCO5546 | -